The Consensus Genome-Scale Metabolic Model of Yeast (hongzhonglu/digital_cell_course): Lysine metabolism
Organism: Saccharomyces cerevisiae S288C
8 reactions and 13 genes.

- 2-oxoadipic acid + L-glutamate ⇌ 2-oxoglutarate + L-2-aminoadipate in the cytoplasm. 2-aminoadipate transaminase (EC 2.6.1.39, 2.6.1.57, 2.6.1.7), encoded by YER152C or ARO8 or BNA3. PMID 10714900, 19342587.
- ATP + H+ + L-2-aminoadipate + NADPH → AMP + diphosphate + L-allysine + NADP(+) in the cytoplasm. L-aminoadipate-semialdehyde dehydrogenase (NADPH) (EC 1.2.1.31, 1.2.1.95, 2.7.8.7), encoded by LYS2 and LYS5. PMID 3928261.
- H+ + L-allysine + L-glutamate + NADPH → H2O + L-saccharopine + NADP(+) in the cytoplasm. saccharopine dehydrogenase (NADP, L-glutamate forming) (EC 1.5.1.10), encoded by LYS9. PMID 3123231.
- H2O + L-saccharopine + NAD → 2-oxoglutarate + H+ + L-lysine + NADH in the cytoplasm. saccharopine dehydrogenase (NAD, L-lysine forming) (EC 1.5.1.7), encoded by LYS1. PMID 3928261.
- homocitrate ⇌ but-1-ene-1,2,4-tricarboxylic acid + H2O in the mitochondrion. 2-methylcitrate dehydratase (EC 4.2.1.36), encoded by LYS4. PMID 5908136. MetaNetX ID curated (PR #220)
- but-1-ene-1,2,4-tricarboxylic acid + H2O ⇌ homoisocitrate in the mitochondrion. homoacontinate hydratase (EC 4.2.1.36), encoded by ACO2 or LYS4. PMID 2507177.
- homoisocitrate + NAD → 2-oxoadipic acid + CO2 + NADH in the mitochondrion. homoisocitrate dehydrogenase (EC 1.1.1.87), encoded by LYS12. PMID 10714900. model.S(606,430) curated (PR #222)
- S-adenosyl-L-methionine + L-lysine-[histone] ⇌ H+ + S-adenosyl-L-homocysteine + N6-methyl-L-lysine-[histone] in the nucleus. S-Adenosyl-L-methionine:histone-L-lysine N6-methyltransferase (EC 2.1.1.43), encoded by SET1 or DOT1 or SET2. added after new annotation (PR #142)

Genes: YER152C, ARO8, BNA3, LYS4, ACO2, LYS12, LYS2, LYS5, LYS1, LYS9, SET1, DOT1, SET2